A KEGG organism pathway
Organism: Lacticaseibacillus paracasei BD-II (Prokaryotes > Bacteria > Bacilli > Lacticaseibacillus)
Derived from the reference map by orthology, which does not show that the pathway is active here.

Reactions
D-Fructose 6-phosphate <=> D-Mannose 6-phosphate. D-Mannose 6-phosphate <=> D-Fructose 6-phosphate (R00772, EC 5.3.1.8). Catalysed by mannose-6-phosphate isomerase: LCBD_0285, LCBD_0632.
D-Fructose 6-phosphate => D-Fructose 1,6-bisphosphate. ATP + D-Fructose 6-phosphate <=> ADP + D-Fructose 1,6-bisphosphate (R00756, EC 2.7.1.11). Catalysed by 6-phosphofructokinase 1: pfkA (LCBD_1563).
D-Fructose 1,6-bisphosphate => D-Fructose 6-phosphate. D-Fructose 1,6-bisphosphate + H2O <=> D-Fructose 6-phosphate + Orthophosphate (R00762, EC 3.1.3.11). Catalysed by fructose-1,6-bisphosphatase III: LCBD_2186.
D-Fructose 1,6-bisphosphate <=> D-Glyceraldehyde 3-phosphate. D-Fructose 1,6-bisphosphate <=> Glycerone phosphate + D-Glyceraldehyde 3-phosphate (R01068, EC 4.1.2.13). Catalysed by fructose-bisphosphate aldolase, class II: LCBD_0351, fba (LCBD_0396), LCBD_0499, fba (LCBD_0409), fba (LCBD_0433), gatY (LCBD_2969), LCBD_2974.
D-Glyceraldehyde 3-phosphate <=> Glycerone phosphate (R01015, EC 5.3.1.1). Catalysed by triosephosphate isomerase (TIM): tpiA (LCBD_1112).
D-Fructose 1-phosphate <=> Glycerone phosphate + D-Glyceraldehyde (R02568, EC 4.1.2.13). Catalysed by fructose-bisphosphate aldolase, class II: LCBD_0351, fba, LCBD_0499, gatY, LCBD_2974.
D-Fructose 1-phosphate => D-Fructose 1,6-bisphosphate. ATP + D-Fructose 1-phosphate <=> ADP + D-Fructose 1,6-bisphosphate (R13203, EC 2.7.1.56). Catalysed by 1-phosphofructokinase: LCBD_1548.
D-Fructose => D-Fructose 1-phosphate. Protein N(pi)-phospho-L-histidine + D-Fructose <=> Protein histidine + D-Fructose 1-phosphate (R03232, EC 2.7.1.202). Catalysed by fructose PTS system EIIA component: LCBD_0397; fructose PTS system EIIB component: LCBD_0398; fructose PTS system EIIBC or EIIC component: LCBD_0399, fruA (LCBD_0410), LCBD_1547.
D-Mannose => D-Mannose 6-phosphate. Protein N(pi)-phospho-L-histidine + D-Mannose <=> Protein histidine + D-Mannose 6-phosphate (R02630, EC 2.7.1.191). Catalysed by mannose PTS system EIIA component: LCBD_0636, LCBD_0391, LCBD_0293, LCBD_2952, LCBD_2965; mannose PTS system EIIAB component: LCBD_2850, LCBD_3055, LCBD_2992; mannose PTS system EIIC component: LCBD_0389, LCBD_0373, LCBD_0446, LCBD_0291, LCBD_0472, LCBD_0634, LCBD_2851, LCBD_2950, LCBD_2963, LCBD_2994, manM (LCBD_3054); mannose PTS system EIID component: LCBD_0388, LCBD_2949, LCBD_0292, agaD (LCBD_0374), LCBD_0473, LCBD_2852, LCBD_3053.
D-Sorbitol => Sorbitol 6-phosphate. Protein N(pi)-phospho-L-histidine + D-Sorbitol <=> Protein histidine + Sorbitol 6-phosphate (R05820, EC 2.7.1.198). Catalysed by glucitol/sorbitol PTS system EIIA component: LCBD_1004, LCBD_2930; glucitol/sorbitol PTS system EIIB component: LCBD_2931; glucitol/sorbitol PTS system EIIC component: LCBD_2932.
Sorbitol 6-phosphate <=> Sorbose 1-phosphate. Sorbitol 6-phosphate + NADP+ <=> Sorbose 1-phosphate + NADPH + H+ (R03234, EC 1.1.1.-). Catalysed by L-sorbose 1-phosphate reductase: LCBD_0425.
Sorbitol 6-phosphate <=> D-Fructose 6-phosphate. Sorbitol 6-phosphate + NAD+ <=> D-Fructose 6-phosphate + NADH + H+ (R07133, EC 1.1.1.140). Catalysed by sorbitol-6-phosphate 2-dehydrogenase: fabG (LCBD_0414), LCBD_0427, dhs-11 (LCBD_2935).
L-Fuculose 1-phosphate => (S)-Lactaldehyde + Glycerone phosphate. L-Fuculose 1-phosphate <=> Glycerone phosphate + (S)-Lactaldehyde (R02262, EC 4.1.2.17). Catalysed by L-fuculose-phosphate aldolase: LCBD_2862.
L-Sorbose => Sorbose 1-phosphate. Protein N(pi)-phospho-L-histidine + L-Sorbose <=> Protein histidine + Sorbose 1-phosphate (R04076, EC 2.7.1.206). Catalysed by sorbose PTS system EIIA component: LCBD_0428; sorbose PTS system EIIB component: LCBD_0429; sorbose PTS system EIIC component: LCBD_0430; sorbose PTS system EIID component: manZ (LCBD_0431).
D-Mannitol 1-phosphate <=> D-Fructose 6-phosphate. D-Mannitol 1-phosphate + NAD+ <=> D-Fructose 6-phosphate + NADH + H+ (R00758, EC 1.1.1.17). Catalysed by mannitol-1-phosphate 5-dehydrogenase: mtlD (LCBD_0419), mtlD (LCBD_0456), mtlD (LCBD_3121).
Mannitol => D-Mannitol 1-phosphate. Protein N(pi)-phospho-L-histidine + Mannitol <=> Protein histidine + D-Mannitol 1-phosphate (R02704, EC 2.7.1.197). Catalysed by mannitol PTS system EIIA component: LCBD_3122; mannitol PTS system EIICBA or EIICB component: LCBD_0455, LCBD_3124.

This pathway is Fructose and mannose metabolism - Lacticaseibacillus paracasei BD-II.
KEGG pathway lcs00051
Class: Metabolism > Carbohydrate metabolism
